Ethylbenzene degradation (SMP0515305)

Organism: Oxalobacter formigenes OXCC13
Category: Metabolite Pathway / Metabolic
Propagated by homology from SMP0246345

Description
Ethylbenzene degradation involves a sequence of enzymatic activities that allow bacteria to use ethylbenzene as both a carbon and energy source. Due to its hydrophobic nature, ethylbenzene can enter bacterial cells via passive diffusion across the cell membrane. Once inside, the enzyme ethylbenzene dehydrogenase activates ethylbenzene, converting it to (S)-1-phenylethanol, which is then transformed to acetophenone by (S)-1-phenylethanol dehydrogenase. Acetophenone is further converted to Benzoylacetyl-CoA, which enters the benzoate degradation route, where energy is generated and different compounds, including folate, are synthesised.